One subsystem of AGORA2 Lactobacillus paracasei subsp paracasei Lpp230, a genome-scale metabolic model of Lactobacillus paracasei subsp paracasei Lpp230, version 2.01: 131 reactions and 52 genes.
Reactions are grouped by the subsystem they have in other AGORA2 strains.

- 14-methyl-hexa-decanoyl-ACP + Coenzyme A ⇌ acyl carrier protein + fa12coa,Anteiso-C17:0 CoA Anteisoheptadecanoyl-CoA in the cytoplasm. 14-methyl-hexa-decanoyl-ACP[acyl-carrier-protein] transferase (EC 2.3.1.180), encoded by LPP230_RS09940.
- 2-methylbutanoyl-CoA(4-) + acyl carrier protein ⇌ 2-methylbutanoyl-ACP,2-methylbutyryl-ACP + Coenzyme A in the cytoplasm. 2-methylbutanoyl-CoA[acyl-carrier-protein] transferase (EC 2.3.1.180), encoded by LPP230_RS09940.
- 12-methyl-tetra-decanoyl-ACP + Coenzyme A ⇌ acyl carrier protein + fa4coa,Anteiso-C15:0 CoA Anteisopentadecanoyl-CoA in the cytoplasm. 12-methyl-tetra-decanoyl-ACP[acyl-carrier-protein] transferase (EC 2.3.1.180), encoded by LPP230_RS09940.
- acyl carrier protein + isobutyryl-CoA(4-) ⇌ 2-methylpropionyl-ACP,isobutyryl-ACP + Coenzyme A in the cytoplasm. 2-methylpropionyl-CoA[acyl-carrier-protein] transferase (EC 2.3.1.180), encoded by LPP230_RS09940.
- 14-methyl-pentadecanoyl-ACP + Coenzyme A ⇌ acyl carrier protein + fa6coa,Iso-C16:0 CoA Isohexadecanoyl-CoA in the cytoplasm. 14-methyl-pentadecanoyl-ACP[acyl-carrier-protein] transferase (EC 2.3.1.180), encoded by LPP230_RS09940.
- 15-methyl-hexa-decanoyl-ACP + Coenzyme A ⇌ acyl carrier protein + fa11coa, Iso-C17:0 CoA Isoheptadecanoyl-CoA in the cytoplasm. 15-methyl-hexa-decanoyl-ACP[acyl-carrier-protein] transferase (EC 2.3.1.180), encoded by LPP230_RS09940.
- 13-methyl-tetra-decanoyl-ACP + Coenzyme A ⇌ acyl carrier protein + fa3coa,Iso-C15:0 CoA Isopentadecanoyl-CoA in the cytoplasm. 13-methyl-tetra-decanoyl-ACP[acyl-carrier-protein] transferase (EC 2.3.1.180), encoded by LPP230_RS09940.
- 12-methyl-tridecanoyl-ACP + Coenzyme A ⇌ acyl carrier protein + fa1coa,Iso-C14:0 CoA Isotetradecanoyl-CoA in the cytoplasm. 12-methyl-tridecanoyl-ACP[acyl-carrier-protein] transferase (EC 2.3.1.180), encoded by LPP230_RS09940.
- acyl carrier protein + Isovaleryl-CoA ⇌ 3-methylbutanoyl-ACP,isovaleryl-ACP + Coenzyme A in the cytoplasm. 3-methylbutanoyl-CoA[acyl-carrier-protein] transferase (EC 2.3.1.180), encoded by LPP230_RS09940.
- Coenzyme A + Palmitoyl-ACP (n-C16:0ACP) ⇌ acyl carrier protein + Palmitoyl-CoA (n-C16:0CoA) in the cytoplasm. hexadecanoyl-ACP[acyl-carrier-protein] transferase (EC 2.3.1.180), encoded by LPP230_RS09940.
- Coenzyme A + Octadecanoyl-ACP (n-C18:0ACP) ⇌ acyl carrier protein + Stearoyl-CoA (n-C18:0CoA) in the cytoplasm. stearyl-ACP[acyl-carrier-protein] transferase (EC 2.3.1.180), encoded by LPP230_RS09940.
- Coenzyme A + Myristoyl-ACP (n-C14:0ACP) ⇌ acyl carrier protein + Tetradecanoyl-CoA (n-C14:0CoA) in the cytoplasm. tetradecanoyl-ACP[acyl-carrier-protein] transferase (EC 2.3.1.180), encoded by LPP230_RS09940.
- 1-tetradecanoyl-sn-glycerol 3-phosphate + Tetradecanoyl-CoA (n-C14:0CoA) → Coenzyme A + 1,2-ditetradecanoyl-sn-glycerol 3-phosphate in the cytoplasm. myristoyl-1-acylglycerol-3-phosphate O-acyltransferase (EC 2.3.1.51), encoded by WP_016384407.1 or LPP230_RS08165.
- CTP + proton + 1,2-ditetradecanoyl-sn-glycerol 3-phosphate → CDP-1,2-ditetradecanoylglycerol + Diphosphate in the cytoplasm. CDP-diacylglycerol synthetase (n-C14:0) (EC 2.7.7.41), encoded by WP_016384520.1 or LPP230_RS07165.
- CDP-1,2-ditetradecanoylglycerol + Glycerol 3-phosphate → CMP + proton + Phosphatidylglycerophosphate (ditetradecanoyl, n-C14:0) in the cytoplasm. Phosphatidylglycerol synthase (n-C14:0) (EC 2.7.8.5), encoded by LPP230_RS06860 or WP_003569518.1.
- Water + Phosphatidylglycerophosphate (ditetradecanoyl, n-C14:0) → Phosphatidylglycerol (ditetradecanoyl, n-C14:0) + hydrogenphosphate in the cytoplasm. phosphatidylglycerol phosphate phosphatase (n-C14:0) (EC 3.1.3.27), encoded by WP_003566812.1.
- 2 Phosphatidylglycerol (ditetradecanoyl, n-C14:0) ⇌ cardiolipin (tetratetradecanoyl, n-C14:0) + Glycerol in the cytoplasm. myristoyl-cardiolipin synthase (EC 2.7.8.-), encoded by LPP230_RS08470 or LPP230_RS08780.
- 2 Phosphatidylglycerol (dihexadecanoyl, n-C16:0) ⇌ cardiolipin (tetrahexadecanoyl, n-C16:0) + Glycerol in the cytoplasm. palmitoyl-cardiolipin synthase (EC 2.7.8.-), encoded by LPP230_RS08780 or LPP230_RS08470.
- 2 Phosphatidylglycerol (dioctadecanoyl, n-C18:0) ⇌ cardiolipin (tetraoctadecanoyl, n-C18:0) + Glycerol in the cytoplasm. stearoyl-cardiolipin synthase (EC 2.7.8.-), encoded by LPP230_RS08780 or LPP230_RS08470.
- 2 Phosphatidylglycerol (12-methyl-tetradecanoyl, anteiso-C15) ⇌ cardiolipin (12-methyl-tetradecanoyl, anteiso-C15) + Glycerol in the cytoplasm. anteisopentadecanoyl-cardiolipin synthase (EC 2.7.8.-), encoded by LPP230_RS08780 or LPP230_RS08470.
- 2 Phosphatidylglycerol (14-methyl-hexadecanoyl, anteiso-C17) ⇌ cardiolipin (14-methyl-hexadecanoyl, anteiso-C17) + Glycerol in the cytoplasm. anteisoheptadecanoyl-cardiolipin synthase (EC 2.7.8.-), encoded by LPP230_RS08470 or LPP230_RS08780.
- 2 Phosphatidylglycerol (12-methyltridecanoyl, iso-C14) ⇌ cardiolipin (12-methyl-tridecanoyl, iso-C14) + Glycerol in the cytoplasm. isotetradecanoyl-cardiolipin synthase (EC 2.7.8.-), encoded by LPP230_RS08470 or LPP230_RS08780.
- 2 Phosphatidylglycerol (13-methyltetradecanoyl, iso-C15) ⇌ cardiolipin (13-methyl-tetradecanoyl, iso-C15) + Glycerol in the cytoplasm. isopentadecanoyl-cardiolipin synthase (EC 2.7.8.-), encoded by LPP230_RS08470 or LPP230_RS08780.
- 2 Phosphatidylglycerol (14-methylpentadecanoyl, iso-C16) ⇌ cardiolipin (14-methyl-pentadecanoyl, iso-C16) + Glycerol in the cytoplasm. isohexadecanoyl-cardiolipin synthase (EC 2.7.8.-), encoded by LPP230_RS08470 or LPP230_RS08780.
- 2 Phosphatidylglycerol (15-methyl-hexadecanoyl, iso-C17) ⇌ cardiolipin (15-methyl-hexadecanoyl, iso-C17) + Glycerol in the cytoplasm. isoheptadecanoyl-cardiolipin synthase (EC 2.7.8.-), encoded by LPP230_RS08470 or LPP230_RS08780.
- Glycerol + Nicotinamide adenine dinucleotide → glycerone + proton + Nicotinamide adenine dinucleotide - reduced in the cytoplasm. Glycerol dehydrogenase (EC 1.1.1.6), encoded by WP_016385086.1 or LPP230_RS00575 or WP_016385086.1 or LPP230_RS00575.
- ATP + glycerone → ADP + Dihydroxyacetone phosphate + proton in the cytoplasm. dihydroxyacetone kinase (EC 2.7.1.29), encoded by LPP230_RS11695 or LPP230_RS11700.
- Dihydroxyacetone phosphate + Water → glycerone + hydrogenphosphate in the cytoplasm. Alkaline Phosphatase (EC 3.1.3.1), encoded by WP_050566647.1.
- Glycerol 3-phosphate + Nicotinamide adenine dinucleotide ⇌ Dihydroxyacetone phosphate + proton + Nicotinamide adenine dinucleotide - reduced in the cytoplasm. Glycerol-3-Phosphate Dehydrogenase (NAD) (EC 1.1.1.94), encoded by LPP230_RS06980 or LPP230_RS06980.
- Acyl coenzyme A + Dihydroxyacetone phosphate ⇌ 1-acylglycerone 3-phosphate(2-) + Coenzyme A + proton in the cytoplasm. Acyl-CoA:glycerone-phosphate O-acyltransferase, encoded by LPP230_RS07555 or WP_016384487.1.
- ATP + Glycerol → ADP + Glycerol 3-phosphate + proton in the cytoplasm. Glycerol Kinase (EC 2.7.1.30), encoded by WP_016384651.1 or LPP230_RS05605 or LPP230_RS04955 or WP_003662830.1.
- Dodecanoyl-ACP (n-C12:0ACP) + Glycerol 3-phosphate → 1-acyl-sn-glycerol 3-phosphate(2-) + acyl carrier protein in the cytoplasm. glycerol-3-phosphate acyltransferase (C12:0) (EC 2.3.1.15), encoded by WP_003565428.1 or (LPP230_RS08275 and LPP230_RS09170).
- 1-acyl-sn-glycerol 3-phosphate(2-) + Dodecanoyl-ACP (n-C12:0ACP) → acyl carrier protein + 1,2-didodecanoyl-sn-glycerol 3-phosphate in the cytoplasm. 1-tetradecanoyl-sn-glycerol 3-phosphate O-acyltransferase (n-C12:0) (EC 2.3.1.51), encoded by LPP230_RS08165 or WP_016384407.1.
- CTP + proton + 1,2-didodecanoyl-sn-glycerol 3-phosphate → CDP-1,2-didodecanoylglycerol + Diphosphate in the cytoplasm. CDP-diacylglycerol synthetase (n-C12:0) (EC 2.7.7.41), encoded by LPP230_RS07165 or WP_016384520.1.
- CDP-1,2-didodecanoylglycerol + Glycerol 3-phosphate → CMP + proton + Phosphatidylglycerophosphate (didodecanoyl, n-C12:0) in the cytoplasm. Phosphatidylglycerol synthase (n-C12:0) (EC 2.7.8.5), encoded by LPP230_RS06860 or WP_003569518.1.
- Water + Phosphatidylglycerophosphate (didodecanoyl, n-C12:0) → Phosphatidylglycerol (didodecanoyl, n-C12:0) + hydrogenphosphate in the cytoplasm. phosphatidylglycerol phosphate phosphatase (n-C14:0) (EC 3.1.3.27), encoded by WP_003566812.1.
- Glycerol 3-phosphate + Myristoyl-ACP (n-C14:0ACP) → 1-tetradecanoyl-sn-glycerol 3-phosphate + acyl carrier protein in the cytoplasm. glycerol-3-phosphate acyltransferase (C14:0) (EC 2.3.1.15), encoded by WP_003565428.1 or (LPP230_RS08275 and LPP230_RS09170).
- 1-tetradecanoyl-sn-glycerol 3-phosphate + Myristoyl-ACP (n-C14:0ACP) → acyl carrier protein + 1,2-ditetradecanoyl-sn-glycerol 3-phosphate in the cytoplasm. 1-tetradecanoyl-sn-glycerol 3-phosphate O-acyltransferase (n-C14:0) (EC 2.3.1.51), encoded by WP_016384407.1 or LPP230_RS08165.
- Glycerol 3-phosphate + cis-tetradec-7-enoyl-[acyl-carrier protein] (n-C14:1) → 1-tetradec-7-enoyl-sn-glycerol 3-phosphate + acyl carrier protein in the cytoplasm. glycerol-3-phosphate acyltransferase (C14:1) (EC 2.3.1.15), encoded by WP_003565428.1 or (LPP230_RS08275 and LPP230_RS09170).
- 1-tetradec-7-enoyl-sn-glycerol 3-phosphate + cis-tetradec-7-enoyl-[acyl-carrier protein] (n-C14:1) → acyl carrier protein + 1,2-ditetradec-7-enoyl-sn-glycerol 3-phosphate in the cytoplasm. 1-tetradec-7-enoyl-sn-glycerol 3-phosphate O-acyltransferase (n-C14:1) (EC 2.3.1.51), encoded by LPP230_RS08165 or WP_016384407.1.
- CTP + proton + 1,2-ditetradec-7-enoyl-sn-glycerol 3-phosphate → CDP-1,2-ditetradec-7-enoylglycerol + Diphosphate in the cytoplasm. CDP-diacylglycerol synthetase (n-C14:1) (EC 2.7.7.41), encoded by WP_016384520.1 or LPP230_RS07165.
- CDP-1,2-ditetradec-7-enoylglycerol + Glycerol 3-phosphate → CMP + proton + Phosphatidylglycerophosphate (ditetradec-7-enoyl, n-C14:1) in the cytoplasm. Phosphatidylglycerol synthase (n-C14:1) (EC 2.7.8.5), encoded by WP_003569518.1 or LPP230_RS06860.
- Water + Phosphatidylglycerophosphate (ditetradec-7-enoyl, n-C14:1) → Phosphatidylglycerol (ditetradec-7-enoyl, n-C14:1) + hydrogenphosphate in the cytoplasm. phosphatidylglycerol phosphate phosphatase (n-C14:1) (EC 3.1.3.27), encoded by WP_003566812.1.
- Glycerol 3-phosphate + Palmitoyl-ACP (n-C16:0ACP) → 1-hexadecanoyl-sn-glycerol 3-phosphate + acyl carrier protein in the cytoplasm. glycerol-3-phosphate acyltransferase (C16:0) (EC 2.3.1.15), encoded by WP_003565428.1 or (LPP230_RS08275 and LPP230_RS09170).
- 1-hexadecanoyl-sn-glycerol 3-phosphate + Palmitoyl-CoA (n-C16:0CoA) → Coenzyme A + 1,2-dihexadecanoyl-sn-glycerol 3-phosphate in the cytoplasm. palmitoyl-1-acylglycerol-3-phosphate O-acyltransferase (EC 2.3.1.51), encoded by LPP230_RS08165 or WP_016384407.1.
- CTP + proton + 1,2-dihexadecanoyl-sn-glycerol 3-phosphate → CDP-1,2-dihexadecanoylglycerol + Diphosphate in the cytoplasm. CDP-diacylglycerol synthetase (n-C16:0) (EC 2.7.7.41), encoded by LPP230_RS07165 or WP_016384520.1.
- CDP-1,2-dihexadecanoylglycerol + Glycerol 3-phosphate → CMP + proton + Phosphatidylglycerophosphate (dihexadecanoyl, n-C16:0) in the cytoplasm. Phosphatidylglycerol synthase (n-C16:0) (EC 2.7.8.5), encoded by LPP230_RS06860 or WP_003569518.1.
- Water + Phosphatidylglycerophosphate (dihexadecanoyl, n-C16:0) → Phosphatidylglycerol (dihexadecanoyl, n-C16:0) + hydrogenphosphate in the cytoplasm. phosphatidylglycerol phosphate phosphatase (n-C16:0) (EC 3.1.3.27), encoded by WP_003566812.1.
- 1-hexadecanoyl-sn-glycerol 3-phosphate + Palmitoyl-ACP (n-C16:0ACP) → acyl carrier protein + 1,2-dihexadecanoyl-sn-glycerol 3-phosphate in the cytoplasm. 1-hexadecanoyl-sn-glycerol 3-phosphate O-acyltransferase (n-C16:0) (EC 2.3.1.51), encoded by WP_016384407.1 or LPP230_RS08165.
- Glycerol 3-phosphate + cis-hexadec-9-enoyl-[acyl-carrier protein] (n-C16:1) → 1-hexadec-9-enoyl-sn-glycerol 3-phosphate + acyl carrier protein in the cytoplasm. glycerol-3-phosphate acyltransferase (C16:1) (EC 2.3.1.15), encoded by WP_003565428.1 or (LPP230_RS08275 and LPP230_RS09170).
- 1-hexadec-9-enoyl-sn-glycerol 3-phosphate + cis-hexadec-9-enoyl-[acyl-carrier protein] (n-C16:1) → acyl carrier protein + 1,2-dihexadec-9-enoyl-sn-glycerol 3-phosphate in the cytoplasm. 1-hexadec-7-enoyl-sn-glycerol 3-phosphate O-acyltransferase (n-C16:1) (EC 2.3.1.51), encoded by LPP230_RS08165 or WP_016384407.1.
- CTP + proton + 1,2-dihexadec-9-enoyl-sn-glycerol 3-phosphate → CDP-1,2-dihexadec-9-enoylglycerol + Diphosphate in the cytoplasm. CDP-diacylglycerol synthetase (n-C16:1) (EC 2.7.7.41), encoded by LPP230_RS07165 or WP_016384520.1.
- CDP-1,2-dihexadec-9-enoylglycerol + Glycerol 3-phosphate → CMP + proton + Phosphatidylglycerophosphate (dihexadec-9-enoyl, n-C16:1) in the cytoplasm. Phosphatidylglycerol synthase (n-C16:1) (EC 2.7.8.5), encoded by WP_003569518.1 or LPP230_RS06860.
- Water + Phosphatidylglycerophosphate (dihexadec-9-enoyl, n-C16:1) → Phosphatidylglycerol (dihexadec-9-enoyl, n-C16:1) + hydrogenphosphate in the cytoplasm. phosphatidylglycerol phosphate phosphatase (n-C16:1) (EC 3.1.3.27), encoded by WP_003566812.1.
- Glycerol 3-phosphate + Octadecanoyl-ACP (n-C18:0ACP) → 1-octadecanoyl-sn-glycerol 3-phosphate + acyl carrier protein in the cytoplasm. glycerol-3-phosphate acyltransferase (C18:0) (EC 2.3.1.15), encoded by WP_003565428.1 or (LPP230_RS09170 and LPP230_RS08275).
- 1-octadecanoyl-sn-glycerol 3-phosphate + Stearoyl-CoA (n-C18:0CoA) → Coenzyme A + 1,2-dioctadecanoyl-sn-glycerol 3-phosphate in the cytoplasm. stearoyl-1-acylglycerol-3-phosphate O-acyltransferase (EC 2.3.1.51), encoded by WP_016384407.1 or LPP230_RS08165.
- CTP + proton + 1,2-dioctadecanoyl-sn-glycerol 3-phosphate → CDP-1,2-dioctadecanoylglycerol + Diphosphate in the cytoplasm. CDP-diacylglycerol synthetase (n-C18:0) (EC 2.7.7.41), encoded by LPP230_RS07165 or WP_016384520.1.
- CDP-1,2-dioctadecanoylglycerol + Glycerol 3-phosphate → CMP + proton + Phosphatidylglycerophosphate (dioctadecanoyl, n-C18:0) in the cytoplasm. Phosphatidylglycerol synthase (n-C18:0) (EC 2.7.8.5), encoded by WP_003569518.1 or LPP230_RS06860.
- Water + Phosphatidylglycerophosphate (dioctadecanoyl, n-C18:0) → Phosphatidylglycerol (dioctadecanoyl, n-C18:0) + hydrogenphosphate in the cytoplasm. phosphatidylglycerol phosphate phosphatase (n-C18:0) (EC 3.1.3.27), encoded by WP_003566812.1.
- CDP-1,2-dioctadecanoylglycerol + L-serine → CMP + proton + phosphatidylserine (dioctadecanoyl, n-C18:0) in the cytoplasm. Phosphatidylserine syntase (n-C18:0) (EC 2.7.8.8), no gene assigned.
- proton + phosphatidylserine (dioctadecanoyl, n-C18:0) → Carbon dioxide + phosphatidylethanolamine (dioctadecanoyl, n-C18:0) in the cytoplasm. Phosphatidylserine decarboxylase (n-C18:0) (EC 4.1.1.65), no gene assigned.
- 1-octadecanoyl-sn-glycerol 3-phosphate + Octadecanoyl-ACP (n-C18:0ACP) → acyl carrier protein + 1,2-dioctadecanoyl-sn-glycerol 3-phosphate in the cytoplasm. 1-octadecanoyl-sn-glycerol 3-phosphate O-acyltransferase (n-C18:0) (EC 2.3.1.51), encoded by WP_016384407.1 or LPP230_RS08165.
- Glycerol 3-phosphate + cis-octadec-11-enoyl-[acyl-carrier protein] (n-C18:1) → 1-octadec-11-enoyl-sn-glycerol 3-phosphate + acyl carrier protein in the cytoplasm. glycerol-3-phosphate acyltransferase (C18:1) (EC 2.3.1.15), encoded by WP_003565428.1 or (LPP230_RS09170 and LPP230_RS08275).
- 1-octadec-11-enoyl-sn-glycerol 3-phosphate + cis-octadec-11-enoyl-[acyl-carrier protein] (n-C18:1) → acyl carrier protein + 1,2-dioctadec-11-enoyl-sn-glycerol 3-phosphate in the cytoplasm. 1-octadec-7-enoyl-sn-glycerol 3-phosphate O-acyltransferase (n-C18:1) (EC 2.3.1.51), encoded by LPP230_RS08165 or WP_016384407.1.
- CTP + proton + 1,2-dioctadec-11-enoyl-sn-glycerol 3-phosphate → CDP-1,2-dioctadec-11-enoylglycerol + Diphosphate in the cytoplasm. CDP-diacylglycerol synthetase (n-C18:1) (EC 2.7.7.41), encoded by WP_016384520.1 or LPP230_RS07165.
- CDP-1,2-dioctadec-11-enoylglycerol + Glycerol 3-phosphate → CMP + proton + Phosphatidylglycerophosphate (dioctadec-11-enoyl, n-C18:1) in the cytoplasm. Phosphatidylglycerol synthase (n-C18:1) (EC 2.7.8.5), encoded by LPP230_RS06860 or WP_003569518.1.
- Water + Phosphatidylglycerophosphate (dioctadec-11-enoyl, n-C18:1) → Phosphatidylglycerol (dioctadec-11-enoyl, n-C18:1) + hydrogenphosphate in the cytoplasm. phosphatidylglycerol phosphate phosphatase (n-C18:1) (EC 3.1.3.27), encoded by WP_003566812.1.
- fa4coa,Anteiso-C15:0 CoA Anteisopentadecanoyl-CoA + Glycerol 3-phosphate + proton → 1-anteisopentadecanoyl-sn-glycerol 3-phosphate (12-methyl-tetradecanoyl, anteiso-C15) + Coenzyme A in the cytoplasm. anteisopentadecanoyl-glycerol-3-phosphate O-acyltransferase (EC 2.3.1.15), encoded by WP_003565428.1 or (LPP230_RS08275 and LPP230_RS09170).
- 1-anteisopentadecanoyl-sn-glycerol 3-phosphate (12-methyl-tetradecanoyl, anteiso-C15) + fa4coa,Anteiso-C15:0 CoA Anteisopentadecanoyl-CoA → Coenzyme A + proton + 1,2-dianteisopentadecanoyl-sn-glycerol 3-phosphate (12-methyl-tetradecanoyl, anteiso-C15) in the cytoplasm. anteisopentadecanoyl-1-acylglycerol-3-phosphate O-acyltransferase (EC 2.3.1.51), encoded by LPP230_RS08165 or WP_016384407.1.
- CTP + proton + 1,2-dianteisopentadecanoyl-sn-glycerol 3-phosphate (12-methyl-tetradecanoyl, anteiso-C15) → CDP-1,2-dianteisopentadecanoylglycerol (12-methyl-tetradecanoyl, anteiso-C15) + Diphosphate in the cytoplasm. anteisopentadecanoyl-phosphatidate cytidylyltransferase (EC 2.7.7.41), encoded by WP_016384520.1 or LPP230_RS07165.
- CDP-1,2-dianteisopentadecanoylglycerol (12-methyl-tetradecanoyl, anteiso-C15) + Glycerol 3-phosphate → CMP + proton + Phosphatidylglycerophosphate (12-methyl-tetradecanoyl, anteiso-C15) in the cytoplasm. anteisopentadecanoyl-CDPdiacylglycerolsn-glycerol-3-phosphate 3-phosphatidyltransferase (EC 2.7.8.5), encoded by WP_003569518.1 or LPP230_RS06860.
- Water + Phosphatidylglycerophosphate (12-methyl-tetradecanoyl, anteiso-C15) → Phosphatidylglycerol (12-methyl-tetradecanoyl, anteiso-C15) + hydrogenphosphate in the cytoplasm. anteisopentadecanoyl-Phosphatidylglycerophosphate phosphohydrolase (EC 3.1.3.27), encoded by WP_003566812.1.
- fa12coa,Anteiso-C17:0 CoA Anteisoheptadecanoyl-CoA + Glycerol 3-phosphate → 1-anteisoheptadecanoyl-sn-glycerol 3-phosphate (14-methyl-hexadecanoyl, anteiso-C17) + Coenzyme A in the cytoplasm. anteisoheptadecanoyl-glycerol-3-phosphate O-acyltransferase (EC 2.3.1.15), encoded by WP_003565428.1 or (LPP230_RS08275 and LPP230_RS09170).
- 1-anteisoheptadecanoyl-sn-glycerol 3-phosphate (14-methyl-hexadecanoyl, anteiso-C17) + fa12coa,Anteiso-C17:0 CoA Anteisoheptadecanoyl-CoA → Coenzyme A + 1,2-dianteisoheptadecanoyl-sn-glycerol 3-phosphate (14-methyl-hexadecanoyl, anteiso-C17) in the cytoplasm. anteisoheptadecanoyl-1-acylglycerol-3-phosphate O-acyltransferase (EC 2.3.1.51), encoded by WP_016384407.1 or LPP230_RS08165.
- CTP + proton + 1,2-dianteisoheptadecanoyl-sn-glycerol 3-phosphate (14-methyl-hexadecanoyl, anteiso-C17) → CDP-1,2-dianteisoheptadecanoylglycerol (14-methyl-hexadecanoyl, anteiso-C17) + Diphosphate in the cytoplasm. anteisoheptadecanoyl-phosphatidate cytidylyltransferase (EC 2.7.7.41), encoded by WP_016384520.1 or LPP230_RS07165.
- CDP-1,2-dianteisoheptadecanoylglycerol (14-methyl-hexadecanoyl, anteiso-C17) + Glycerol 3-phosphate → CMP + proton + Phosphatidylglycerophosphate (14-methyl-hexadecanoyl, anteiso-C17) in the cytoplasm. anteisoheptadecanoyl-CDPdiacylglycerolsn-glycerol-3-phosphate 3-phosphatidyltransferase (EC 2.7.8.5), encoded by LPP230_RS06860 or WP_003569518.1.
- Water + Phosphatidylglycerophosphate (14-methyl-hexadecanoyl, anteiso-C17) → Phosphatidylglycerol (14-methyl-hexadecanoyl, anteiso-C17) + hydrogenphosphate in the cytoplasm. anteisoheptadecanoyl-Phosphatidylglycerophosphate phosphohydrolase (EC 3.1.3.27), encoded by WP_003566812.1.
- CDP-1,2-dianteisoheptadecanoylglycerol (14-methyl-hexadecanoyl, anteiso-C17) + L-serine → CMP + proton + Phosphatidylserine (14-methyl-hexadecanoyl, anteiso-C17) in the cytoplasm. anteisoheptadecanoyl-CDPdiacylglycerol-serine O-phosphatidyltransferase (EC 2.7.8.8), no gene assigned.
- proton + Phosphatidylserine (14-methyl-hexadecanoyl, anteiso-C17) → Carbon dioxide + Phosphatidylethanolamine (14-methyl-hexadecanoyl, anteiso-C17) in the cytoplasm. anteisoheptadecanoyl-phosphatidylserine decarboxylase (EC 4.1.1.65), no gene assigned.
- Glycerol 3-phosphate + proton + fa1coa,Iso-C14:0 CoA Isotetradecanoyl-CoA → 1-isotetradecanoyl-sn-glycerol 3-phosphate (12-methyl-tridecanoyl, iso-C14) + Coenzyme A in the cytoplasm. isotetradecanoyl-glycerol-3-phosphate O-acyltransferase (EC 2.3.1.15), encoded by WP_003565428.1 or (LPP230_RS08275 and LPP230_RS09170).
- 1-isotetradecanoyl-sn-glycerol 3-phosphate (12-methyl-tridecanoyl, iso-C14) + fa1coa,Iso-C14:0 CoA Isotetradecanoyl-CoA → Coenzyme A + proton + 1,2-diisotetradecanoyl-sn-glycerol 3-phosphate (12-methyl-tridecanoyl, iso-C14) in the cytoplasm. isotetradecanoyl-1-acylglycerol-3-phosphate O-acyltransferase (EC 2.3.1.51), encoded by WP_016384407.1 or LPP230_RS08165.
- CTP + proton + 1,2-diisotetradecanoyl-sn-glycerol 3-phosphate (12-methyl-tridecanoyl, iso-C14) → CDP-1,2-diisotetradecanoylglycerol (12-methyl-tridecanoyl, iso-C14) + Diphosphate in the cytoplasm. isotetradecanoyl-phosphatidate cytidylyltransferase (EC 2.7.7.41), encoded by LPP230_RS07165 or WP_016384520.1.
- CDP-1,2-diisotetradecanoylglycerol (12-methyl-tridecanoyl, iso-C14) + Glycerol 3-phosphate → CMP + proton + Phosphatidylglycerophosphate (12-methyltridecanoyl, iso-C14) in the cytoplasm. isotetradecanoyl-CDPdiacylglycerolsn-glycerol-3-phosphate 3-phosphatidyltransferase (EC 2.7.8.5), encoded by WP_003569518.1 or LPP230_RS06860.
- Water + Phosphatidylglycerophosphate (12-methyltridecanoyl, iso-C14) → Phosphatidylglycerol (12-methyltridecanoyl, iso-C14) + hydrogenphosphate in the cytoplasm. isotetradecanoyl-Phosphatidylglycerophosphate phosphohydrolase (EC 3.1.3.27), encoded by WP_003566812.1.
- Glycerol 3-phosphate + proton + fa3coa,Iso-C15:0 CoA Isopentadecanoyl-CoA → 1-isopentadecanoyl-sn-glycerol 3-phosphate (13-methyl-tetradecanoyl, iso-C15) + Coenzyme A in the cytoplasm. isopentadecanoyl-glycerol-3-phosphate O-acyltransferase (EC 2.3.1.15), encoded by WP_003565428.1 or (LPP230_RS09170 and LPP230_RS08275).
- 1-isopentadecanoyl-sn-glycerol 3-phosphate (13-methyl-tetradecanoyl, iso-C15) + fa3coa,Iso-C15:0 CoA Isopentadecanoyl-CoA → Coenzyme A + proton + 1,2-diisopentadecanoyl-sn-glycerol 3-phosphate (13-methyl-tetradecanoyl, iso-C15) in the cytoplasm. isopentadecanoyl-1-acylglycerol-3-phosphate O-acyltransferase (EC 2.3.1.51), encoded by LPP230_RS08165 or WP_016384407.1.
- CTP + proton + 1,2-diisopentadecanoyl-sn-glycerol 3-phosphate (13-methyl-tetradecanoyl, iso-C15) → CDP-1,2-diisopentadecanoylglycerol (13-methyl-tetradecanoyl, iso-C15) + Diphosphate in the cytoplasm. isopentadecanoyl-phosphatidate cytidylyltransferase (EC 2.7.7.41), encoded by WP_016384520.1 or LPP230_RS07165.
- CDP-1,2-diisopentadecanoylglycerol (13-methyl-tetradecanoyl, iso-C15) + Glycerol 3-phosphate → CMP + proton + Phosphatidylglycerophosphate (13-methyltetradecanoyl, iso-C15) in the cytoplasm. isopentadecanoyl-CDPdiacylglycerolsn-glycerol-3-phosphate 3-phosphatidyltransferase (EC 2.7.8.5), encoded by LPP230_RS06860 or WP_003569518.1.
- Water + Phosphatidylglycerophosphate (13-methyltetradecanoyl, iso-C15) → Phosphatidylglycerol (13-methyltetradecanoyl, iso-C15) + hydrogenphosphate in the cytoplasm. isopentadecanoyl-Phosphatidylglycerophosphate phosphohydrolase (EC 3.1.3.27), encoded by WP_003566812.1.
- Glycerol 3-phosphate + proton + fa6coa,Iso-C16:0 CoA Isohexadecanoyl-CoA → 1-isohexadecanoyl-sn-glycerol 3-phosphate (14-methyl-pentadecanoyl, iso-C16) + Coenzyme A in the cytoplasm. isohexadecanoyl-glycerol-3-phosphate O-acyltransferase (EC 2.3.1.15), encoded by WP_003565428.1 or (LPP230_RS09170 and LPP230_RS08275).
- 1-isohexadecanoyl-sn-glycerol 3-phosphate (14-methyl-pentadecanoyl, iso-C16) + fa6coa,Iso-C16:0 CoA Isohexadecanoyl-CoA → Coenzyme A + proton + 1,2-diisohexadecanoyl-sn-glycerol 3-phosphate (14-methyl-pentadecanoyl, iso-C16) in the cytoplasm. isohexadecanoyl-1-acylglycerol-3-phosphate O-acyltransferase (EC 2.3.1.51), encoded by WP_016384407.1 or LPP230_RS08165.
- CTP + proton + 1,2-diisohexadecanoyl-sn-glycerol 3-phosphate (14-methyl-pentadecanoyl, iso-C16) → CDP-1,2-diisohexadecanoylglycerol (14-methyl-pentadecanoyl, iso-C16) + Diphosphate in the cytoplasm. isohexadecanoyl-phosphatidate cytidylyltransferase (EC 2.7.7.41), encoded by LPP230_RS07165 or WP_016384520.1.
- CDP-1,2-diisohexadecanoylglycerol (14-methyl-pentadecanoyl, iso-C16) + Glycerol 3-phosphate → CMP + proton + Phosphatidylglycerophosphate (14-methylpentadecanoyl, iso-C16) in the cytoplasm. isohexadecanoyl-CDPdiacylglycerolsn-glycerol-3-phosphate 3-phosphatidyltransferase (EC 2.7.8.5), encoded by LPP230_RS06860 or WP_003569518.1.
- Water + Phosphatidylglycerophosphate (14-methylpentadecanoyl, iso-C16) → Phosphatidylglycerol (14-methylpentadecanoyl, iso-C16) + hydrogenphosphate in the cytoplasm. isohexadecanoyl-Phosphatidylglycerophosphate phosphohydrolase (EC 3.1.3.27), encoded by WP_003566812.1.
- Glycerol 3-phosphate + fa11coa, Iso-C17:0 CoA Isoheptadecanoyl-CoA → 1-isoheptadecanoyl-sn-glycerol 3-phosphate (15-methyl-hexadecanoyl, iso-C17) + Coenzyme A in the cytoplasm. isoheptadecanoyl-glycerol-3-phosphate O-acyltransferase (EC 2.3.1.15), encoded by WP_003565428.1 or (LPP230_RS09170 and LPP230_RS08275).
- 1-isoheptadecanoyl-sn-glycerol 3-phosphate (15-methyl-hexadecanoyl, iso-C17) + fa11coa, Iso-C17:0 CoA Isoheptadecanoyl-CoA → Coenzyme A + 1,2-diisoheptadecanoyl-sn-glycerol 3-phosphate (15-methyl-hexadecanoyl, iso-C17) in the cytoplasm. isoheptadecanoyl-1-acylglycerol-3-phosphate O-acyltransferase (EC 2.3.1.51), encoded by WP_016384407.1 or LPP230_RS08165.
- CTP + proton + 1,2-diisoheptadecanoyl-sn-glycerol 3-phosphate (15-methyl-hexadecanoyl, iso-C17) → CDP-1,2-diisoheptadecanoylglycerol (15-methyl-hexadecanoyl, iso-C17) + Diphosphate in the cytoplasm. isoheptadecanoyl-phosphatidate cytidylyltransferase (EC 2.7.7.41), encoded by LPP230_RS07165 or WP_016384520.1.
- CDP-1,2-diisoheptadecanoylglycerol (15-methyl-hexadecanoyl, iso-C17) + Glycerol 3-phosphate → CMP + proton + Phosphatidylglycerophosphate (15-methyl-hexadecanoyl, iso-C17) in the cytoplasm. isoheptadecanoyl-CDPdiacylglycerolsn-glycerol-3-phosphate 3-phosphatidyltransferase (EC 2.7.8.5), encoded by WP_003569518.1 or LPP230_RS06860.
- Water + Phosphatidylglycerophosphate (15-methyl-hexadecanoyl, iso-C17) → Phosphatidylglycerol (15-methyl-hexadecanoyl, iso-C17) + hydrogenphosphate in the cytoplasm. isoheptadecanoyl-Phosphatidylglycerophosphate phosphohydrolase (EC 3.1.3.27), encoded by WP_003566812.1.
- CDP-1,2-diisoheptadecanoylglycerol (15-methyl-hexadecanoyl, iso-C17) + L-serine → CMP + proton + Phosphatidylserine (15-methyl-hexadecanoyl, iso-C17) in the cytoplasm. isoheptadecanoyl-CDPdiacylglycerol-serine O-phosphatidyltransferase (EC 2.7.8.8), no gene assigned.
- proton + Phosphatidylserine (15-methyl-hexadecanoyl, iso-C17) → Carbon dioxide + Phosphatidylethanolamine (15-methyl-hexadecanoyl, iso-C17) in the cytoplasm. isoheptadecanoyl-phosphatidylserine decarboxylase (EC 4.1.1.65), no gene assigned.
- CTP + Glycerol 3-phosphate + proton → CDPglycerol + Diphosphate in the cytoplasm. glycerol-3-phosphate cytidylyltransferase (EC 2.7.7.39), no gene assigned.
- Glycerol 3-phosphate + Nicotinamide adenine dinucleotide phosphate → Dihydroxyacetone phosphate + proton + Nicotinamide adenine dinucleotide phosphate - reduced in the cytoplasm. glycerol-3-phosphate dehydrogenase (NADP) (EC 1.1.1.94), encoded by LPP230_RS06980 or LPP230_RS06980.
- Glycerol 3-phosphate + Ubiquinone-8 → Dihydroxyacetone phosphate + Ubiquinol-8 in the cytoplasm. glycerol-3-phosphate dehydrogenase (ubiquinone-8) (EC 1.1.99.5), encoded by WP_003569144.1 or WP_003564226.1.
- Glycerol 3-phosphate + Menaquinone 8 → Dihydroxyacetone phosphate + Menaquinol 8 in the cytoplasm. glycerol-3-phosphate dehydrogenase (menaquinone-8) (EC 1.1.99.5), encoded by LPP230_RS04950.
- 2-Demethylmenaquinone 8 + Glycerol 3-phosphate → 2-Demethylmenaquinol 8 + Dihydroxyacetone phosphate in the cytoplasm. glycerol-3-phosphate dehydrogenase (demethylmenaquinone-8) (EC 1.1.99.5), encoded by LPP230_RS04950.
- Flavin adenine dinucleotide oxidized + Glycerol 3-phosphate → Dihydroxyacetone phosphate + Flavin adenine dinucleotide reduced in the cytoplasm. glycerol 3 phosphate dehydrogenase FAD (EC 1.1.5.3), encoded by LPP230_RS04950 or WP_003564226.1 or WP_003569144.1.
- Acetyl-CoA + Water + 2,3,4,5-Tetrahydrodipicolinate ⇌ N Acetyl L 2 amino 6 oxopimelate + Coenzyme A in the cytoplasm. apolipoprotein N acyl transferase (EC 2.3.1.-), encoded by 1256219.3.1090.peg or 1256219.3.2892.peg.
- CTP + D-Fructose 6-phosphate ⇌ CDP + D-Fructose 1,6-bisphosphate + proton in the cytoplasm. CTP:D-fructose-6-phosphate 1-phosphotransferase, encoded by LPP230_RS12105.
- 1,2-Diacyl-sn-glycerol (didodecanoyl, n-C12:0) + ATP → ADP + proton + 1,2-didodecanoyl-sn-glycerol 3-phosphate in the cytoplasm. diacylglycerol kinase (n-C12:0) (EC 2.7.1.107), encoded by WP_003565665.1 or WP_003570166.1 or WP_003564476.1 or LPP230_RS09860.
- 1,2-Diacyl-sn-glycerol (ditetradecanoyl, n-C14:0) + ATP → ADP + proton + 1,2-ditetradecanoyl-sn-glycerol 3-phosphate in the cytoplasm. diacylglycerol kinase (n-C14:0) (EC 2.7.1.107), encoded by WP_003564476.1 or WP_003570166.1 or WP_003565665.1 or LPP230_RS09860.
- 1,2-Diacyl-sn-glycerol (ditetradec-7-enoyl, n-C14:1) + ATP → ADP + proton + 1,2-ditetradec-7-enoyl-sn-glycerol 3-phosphate in the cytoplasm. diacylglycerol kinase (n-C14:1) (EC 2.7.1.107), encoded by LPP230_RS09860 or WP_003564476.1 or WP_003565665.1 or WP_003570166.1.
- 1,2-Diacyl-sn-glycerol (dihexadecanoyl, n-C16:0) + ATP → ADP + proton + 1,2-dihexadecanoyl-sn-glycerol 3-phosphate in the cytoplasm. diacylglycerol kinase (n-C16:0) (EC 2.7.1.107), encoded by LPP230_RS09860 or WP_003564476.1 or WP_003570166.1 or WP_003565665.1.
- 1,2-Diacyl-sn-glycerol (dihexadec-9-enoyl, n-C16:1) + ATP → ADP + proton + 1,2-dihexadec-9-enoyl-sn-glycerol 3-phosphate in the cytoplasm. diacylglycerol kinase (n-C16:1) (EC 2.7.1.107), encoded by LPP230_RS09860 or WP_003564476.1 or WP_003565665.1 or WP_003570166.1.
- 1,2-Diacyl-sn-glycerol (dioctadecanoyl, n-C18:0) + ATP → ADP + proton + 1,2-dioctadecanoyl-sn-glycerol 3-phosphate in the cytoplasm. diacylglycerol kinase (n-C18:0) (EC 2.7.1.107), encoded by LPP230_RS09860 or WP_003570166.1 or WP_003565665.1 or WP_003564476.1.
- 1,2-Diacyl-sn-glycerol (dioctadec-11-enoyl, n-C18:1) + ATP → ADP + proton + 1,2-dioctadec-11-enoyl-sn-glycerol 3-phosphate in the cytoplasm. diacylglycerol kinase (n-C18:1) (EC 2.7.1.107), encoded by WP_003564476.1 or WP_003570166.1 or WP_003565665.1 or LPP230_RS09860.
- (2-Aminoethyl)phosphonate + CTP + proton → CMP-2-aminoethylphosphonate + Diphosphate in the cytoplasm. Ethanolamine-Phosphate Cytidylyltransferase (EC 2.7.7.14), encoded by LPP230_RS06695.
- sn-Glycero-3-phosphocholine + Water → Choline + Glycerol 3-phosphate + proton in the cytoplasm. Glycerophosphodiester Phosphodiesterase (Glycerophosphocholine) (EC 3.1.4.2, 3.1.4.46), encoded by WP_016384619.1 or WP_003581437.1 or LPP230_RS05945 or LPP230_RS10445 or LPP230_RS02395 or WP_016384927.1.
- Choline + Nicotinamide adenine dinucleotide phosphate ⇌ betaine aldehyde + proton + Nicotinamide adenine dinucleotide phosphate - reduced in the cytoplasm. Choline dehydrogenase (NADP), encoded by LPP230_RS08520 or LPP230_RS10955 or LPP230_RS0112810.
- ATP + Choline → ADP + choline phosphate(1-) + proton in the cytoplasm. Choline Kinase (EC 2.7.1.32), encoded by WP_003575168.1 or LPP230_RS09770.
- sn-Glycero-3-phosphoethanolamine + Water → Ethanolamine + Glycerol 3-phosphate + proton in the cytoplasm. Glycerophosphodiester phosphodiesterase (Glycerophosphoethanolamine) (EC 3.1.4.46), encoded by WP_016384619.1 or LPP230_RS05945 or WP_003581437.1 or WP_016384927.1 or LPP230_RS10445 or LPP230_RS02395.
- Glycerophosphoglycerol + Water → Glycerol 3-phosphate + Glycerol + proton in the cytoplasm. Glycerophosphodiester phosphodiesterase (Glycerophosphoglycerol) (EC 3.1.4.46), encoded by LPP230_RS05945 or WP_003581437.1 or LPP230_RS02395 or LPP230_RS10445 or WP_016384927.1 or WP_016384619.1.
- 1,2-Dianteisoheptadecanoyl-sn-glycerol + ATP → ADP + proton + 1,2-dianteisoheptadecanoyl-sn-glycerol 3-phosphate (14-methyl-hexadecanoyl, anteiso-C17) in the cytoplasm. anteisoheptadecanoyl-Diacylglycerol kinase (EC 2.7.1.107), encoded by LPP230_RS09860 or WP_003565665.1 or WP_003570166.1 or WP_003564476.1.
- 1,2-Dianteisopentadecanoyl-sn-glycerol + ATP → ADP + proton + 1,2-dianteisopentadecanoyl-sn-glycerol 3-phosphate (12-methyl-tetradecanoyl, anteiso-C15) in the cytoplasm. anteisopentadecanoyl-Diacylglycerol kinase (EC 2.7.1.107), encoded by LPP230_RS09860 or WP_003564476.1 or WP_003565665.1 or WP_003570166.1.
- 1,2-Diisoheptadecanoyl-sn-glycerol + ATP → ADP + proton + 1,2-diisoheptadecanoyl-sn-glycerol 3-phosphate (15-methyl-hexadecanoyl, iso-C17) in the cytoplasm. isoheptadecanoyl-Diacylglycerol kinase (EC 2.7.1.107), encoded by LPP230_RS09860 or WP_003565665.1 or WP_003570166.1 or WP_003564476.1.
- 1,2-Diisohexadecanoyl-sn-glycerol + ATP → ADP + proton + 1,2-diisohexadecanoyl-sn-glycerol 3-phosphate (14-methyl-pentadecanoyl, iso-C16) in the cytoplasm. isohexadecanoyl-Diacylglycerol kinase (EC 2.7.1.107), encoded by WP_003564476.1 or WP_003570166.1 or WP_003565665.1 or LPP230_RS09860.
- 1,2-Diisopentadecanoyl-sn-glycerol + ATP → ADP + proton + 1,2-diisopentadecanoyl-sn-glycerol 3-phosphate (13-methyl-tetradecanoyl, iso-C15) in the cytoplasm. isopentadecanoyl-Diacylglycerol kinase (EC 2.7.1.107), encoded by LPP230_RS09860 or WP_003564476.1 or WP_003570166.1 or WP_003565665.1.
- 1,2-Diisotetradecanoyl-sn-glycerol + ATP → ADP + proton + 1,2-diisotetradecanoyl-sn-glycerol 3-phosphate (12-methyl-tridecanoyl, iso-C14) in the cytoplasm. isotetradecanoyl-Diacylglycerol kinase (EC 2.7.1.107), encoded by WP_003565665.1 or WP_003570166.1 or WP_003564476.1 or LPP230_RS09860.
- 2-Acyl-Sn-Glycero-3-Phosphocholine ⇌ lysophosphatidylcholine in the cytoplasm. Lysolecithin 2,3-acylmutase, encoded by LPP230_RS06990 or WP_003564385.1 or LPP230_RS01910.
- CTP + O-phosphonatoethanaminium(1-) + proton → CDP-ethanolamine(1-) + Diphosphate in the cytoplasm. Phosphoethanolamine Cytidyltransferase (EC 2.7.7.14), encoded by LPP230_RS06695.
- 1-alkyl 2-acylglycerol + CDP-ethanolamine(1-) + proton → 1-alkyl 2-acylglycerol 3-phosphoethanolamine + CMP + Water in the cytoplasm. Alkyl Acylglycerol Phosphoethanolamine Transferase, encoded by WP_032790817.1 or LPP230_RS09725.

Subsystem: Glycerophospholipid metabolism